NT5045 (franciscozorrilla/melanie_screen_GEMs): genome-scale metabolic model of an organism or community that the file does not name
File NT5045.xml in the GitHub repository franciscozorrilla/melanie_screen_GEMs.
Description: This model was built with CarveMe version 1.4.1

The model has 1211 reactions, 885 metabolites and 448 genes. Metabolites by compartment: cytosol 630, periplasm 129, extracellular space 126.
The model file names no subsystems; reactions are grouped by the subsystem or pathway that their identifiers have in BiGG, VMH, KEGG or MetaCyc, so a group may be only a fragment of its pathway.

Subsystems (reactions, genes):
- Exchange and demand reactions: 130, 0
- Glycerophospholipid metabolism: 107, 10
- Cell Envelope Biosynthesis: 107, 36
- Cofactor and Prosthetic Group Biosynthesis: 106, 61
- Transport, Inner Membrane: 91, 30
- Nucleotide Salvage Pathway: 76, 28
- Transport: 74, 56
- Alternate Carbon Metabolism: 51, 35
- Transport, Outer Membrane Porin: 30, 1
- Inorganic Ion Transport and Metabolism: 29, 19
- Transport, extracellular: 28, 11
- Arginine and proline metabolism: 21, 14
- Purine and Pyrimidine Biosynthesis: 21, 21
- Tyrosine, Tryptophan, and Phenylalanine Metabolism: 20, 23
- Methionine Metabolism: 17, 12
- Glycolysis / Gluconeogenesis: 17, 24
- Valine, leucine, and isoleucine metabolism: 15, 11
- Membrane Lipid Metabolism: 13, 13
- Reactions with no subsystem: 12, 10
- Threonine and Lysine Metabolism: 12, 11
- Folate Metabolism: 12, 5
- Cysteine Metabolism: 11, 10
- Histidine metabolism: 11, 12
- Pyruvate metabolism: 10, 9
- Murein Biosynthesis: 10, 3
- Murein Recycling: 9, 5
- Glycine and Serine Metabolism: 8, 7
- Pentose phosphate pathway: 8, 7
- Citric Acid Cycle: 7, 5
- Alanine and Aspartate Metabolism: 7, 9
- Oxidative Phosphorylation: 6, 7
- Amino acids and related molecules: 6, 2
- Carbohydrates and related molecules: 5, 4
- Fatty Acid Metabolism: 5, 0
- Nitrogen metabolism: 4, 4
- Aromatic Compound degradation: 4, 0
- Glutamate metabolism: 4, 4
- Energy Metabolism: 4, 3
- Amino Acid Metabolism: 4, 2
- Anaplerotic Reactions: 4, 3
- Sulfur metabolism: 4, 1
- Transport, Outer Membrane: 3, 0
- Nucleotide Metabolism: 3, 3
- Nucleotides: 3, 3
- Starch metabolism: 3, 2
- ATP-driven transport: 3, 2
- Pyrimidine catabolism: 3, 2
- Fatty acid activation: 3, 1
- Galactose metabolism: 3, 1
- Central Metabolism: 3, 2
- Fatty acid synthesis: 3, 4
- Propanoate metabolism: 2, 3
- Thiamine metabolism: 2, 0
- Purine metabolism: 2, 0
- Vitamins and Cofactor Biosynthesis: 2, 2
- Folate biosynthesis: 2, 0
- Fructose and mannose metabolism: 2, 1
- Methylglyoxal Metabolism: 2, 2
- Starch and sucrose metabolism: 2, 3
- Photosynthesis: 2, 2
- NAD Metabolism: 2, 1
- Biomass and maintenance functions: 2, 3
- Glycine, serine, alanine, and threonine metabolism: 2, 1
- Aminosugars metabolism: 1, 0
- IMP Biosynthesis: 1, 1
- Stickland Reaction: 1, 0
- Phenylalanine, tyrosine and tryptophan biosynthesis: 1, 2
- Glycine, serine and threonine metabolism: 1, 0
- Other Amino Acid Metabolism: 1, 1
- Redox Metabolism: 1, 1
- Pyrimidine metabolism: 1, 1
- Fatty Acid Degradation: 1, 1
- Phosphate and sulfur: 1, 0
- Iron uptake and metabolism: 1, 1
- Membrane bioenergetics: 1, 0
- Glyoxylate and dicarboxylate metabolism: 1, 0
- Glycogen Metabolism: 1, 1
- Calvin cycle/Pentose phosphate pathway: 1, 0
- Nitrite metabolism: 1, 1
- Butanoate metabolism: 1, 0
- Lipids: 1, 4
- Fatty acid elongation: 1, 4
- Inositol Metabolism: 1, 0
- Nicotinate and nicotinamide metabolism: 1, 1
- Nitrate Reduction Pathway: 1, 0
- ORN transport: 1, 2
- Photorespiration/Glyoxylate Degredation: 1, 1
- TCA cycle: 1, 1
- Respiration: 1, 1
- CoA Biosynthesis: 1, 0
- Nucleotides and nucleic acids: 1, 1
- Pyridoxine Metabolism: 1, 0
- Alternate Carbon source: 1, 0
- Pentose and glucuronate interconversions: 1, 0
- Glycogen and sucrose metabolism: 1, 0
- Oxidoreduction of electron transfer metabolites: 1, 0
- Cofactor and Prosthetic Group Metabolism: 1, 1
- Tryptophan metabolism: 1, 2
- Aminosugar metabolism: 1, 1
- Coenzymes and prosthetic groups: 1, 0

Biomass reaction Biomass reaction: 0.000215957 10-Formyltetrahydrofolate + 0.497466 L-Alanine + 0.000215957 S-Adenosyl-L-methionine + 0.286451 L-Arginine + 0.233442 L-Asparagine + 0.233442 L-Aspartate + 52.4155 ATP + 0.00504062 Calcium + 0.00504062 Chloride + 0.000557809 Coenzyme A + 9.68419e-05 Co2+ + 0.129292 CTP + 0.000686609 Cu2+ + 0.0886878 L-Cysteine + 0.0253397 DATP + 0.0261638 DCTP + 0.0261638 DGTP + 0.0253397 DTTP + 0.000215957 Flavin adenine dinucleotide oxidized + 0.00650293 Fe2+ + 0.00756142 Fe3+ + 0.254849 L-Glutamine + 0.254849 L-Glutamate + 0.59329 Glycine + 0.208303 GTP + 47.0666 H2O + 0.0917461 L-Histidine + 0.281354 L-Isoleucine + 0.189029 Potassium + 0.436303 L-Leucine + 0.332324 L-Lysine + 0.148832 L-Methionine + 0.00840103 Magnesium + 0.000215957 5,10-Methylenetetrahydrofolate + 0.000669178 Mn2+ + 9.68419e-05 Menaquinol 8 + 0.00177318 Nicotinamide adenine dinucleotide + 0.000432883 Nicotinamide adenine dinucleotide phosphate + 0.179414 L-Phenylalanine + 0.214074 L-Proline + 0.000215957 Pyridoxal 5'-phosphate + 0.000215957 Riboflavin + 0.208977 L-Serine + 0.004201 Sulfate + 0.000215957 5,6,7,8-Tetrahydrofolate + 0.000215957 Thiamine diphosphate + 0.245675 L-Threonine + 0.0550478 L-Tryptophan + 0.133541 L-Tyrosine + 0.0968419 Undecaprenyl-diphospho-N-acetylmuramoyl-(N-acetylglucosamine)-L-ala-D-glu-meso-2,6-diaminopimeloyl-D-ala-D-ala + 0.139553 UTP + 0.409798 L-Valine + 0.000330231 Zinc => 52.2462 ADP + 52.2462 H+ + 52.242 Phosphate + 0.749462 Diphosphate